1496.32583.PATRIC.KEGGprot.bhi (csbl/cdifficile_diet_interactions): Phenylalanine, tyrosine and tryptophan biosynthesis
Organism: an organism or community that the file does not name
17 reactions and 24 genes.
The model file names no subsystems; reactions are grouped by the subsystem or pathway that their identifiers have in BiGG, VMH, KEGG or MetaCyc, so a group may be only a fragment of its pathway.
The model names genes by KEGG entries, such as pru:PRU_0284. These are probably homologs, not this organism's own genes.

reaction | equation | compartment | EC | gene rule | PMID
L-Arogenate hydro-lyase (decarboxylating) | Pretyrosine + H+ → CO2 + L-Phenylalanine + H2O | cytosol | 4.2.1.51, 4.2.1.91 | pru:PRU_0284 or amim:MIM_c06300 or fva:FV113G1_16900 or ful:C4N20_13790 or alq:C7Y71_000395 or lne:FZC33_18180 or cdc:CD196_1756 | -
shikimate:NAD+ 3-oxidoreductase | Shikimate + NAD ⇌ 3-Dehydroshikimate + NADH + H+ | cytosol | 1.1.1.-, 1.1.1.282 | cdc:CD196_2549 | -
Shikimate 5-Dehydrogenase | NADP + Shikimate ⇌ NADPH + H+ + 3-Dehydroshikimate | cytosol | 1.1.1.25, 1.1.1.282 | cdc:CD196_2549 or ptp:RCA23_c30470 or cdf:CD630_18370 or fpla:A4U99_01790 | -
3-DEHYDROQUINATE-DEHYDRATASE-RXN | 5-Dehydroquinate ⇌ H2O + 3-Dehydroshikimate | cytosol | 4.2.1.10 | cdf:CD630_22170 | -
L-quinate:NADP+ 3-oxidoreductase | Quinate + NADP ⇌ 5-Dehydroquinate + NADPH + H+ | cytosol | 1.1.1.282 | cdc:CD196_2549 | -
L-Quinate:Nad+ 3-Oxidoreductase | Quinate + NAD ⇌ 5-Dehydroquinate + NADH + H+ | cytosol | 1.1.1.24, 1.1.1.282 | cdc:CD196_2549 | -
L-arogenate:2-oxoglutarate aminotransferase | Oxaloacetate + Pretyrosine ⇌ L-Aspartate + Prephenate | cytosol | 2.6.1.57, 2.6.1.78 | mdv:C5Q96_00430 or cdf:CD630_23820 | -
Prephenate Dehydratase | Prephenate + H+ → Phenylpyruvate + H2O + CO2 | cytosol | 4.2.1.51, 4.2.1.91 | pru:PRU_0284 or amim:MIM_c06300 or fva:FV113G1_16900 or ful:C4N20_13790 or alq:C7Y71_000395 or lne:FZC33_18180 or cdc:CD196_1756 | -
Prephenate Dehydrogenase | NAD + Prephenate → NADH + CO2 + p-hydroxyphenylpyruvate | cytosol | 1.3.1.12 | cdf:CD630_18390 | -
Dahpsyn-Rxn.N | H2O + Phosphoenolpyruvate + D-Erythrose4-phosphate → DAHP + Phosphate | cytosol | 2.5.1.54, 4.1.2.15 | cdf:CD630_14530 or cdc:CD196_1752 | -
3-Dehydroquinate-Synthase-Rxn.D | DAHP → Phosphate + 5-Dehydroquinate | cytosol | 4.2.3.4 | cdf:CD630_18330 | -
ANPRT | Anthranilate + PRPP → N-5-phosphoribosyl-anthranilate + PPi + H+ | cytosol | 2.4.2.18 | daa:AKL17_1428 | -
ATP:shikimate 3-phosphotransferase | ATP + Shikimate ⇌ ADP + H+ + 3-phosphoshikimate | cytosol | 2.7.1.71 | cdf:CD630_18380 or rim:ROI_17080 | -
3-Phosphoshikimate 1-Carboxyvinyltransferase | Phosphoenolpyruvate + 3-phosphoshikimate → Phosphate + 5-O--1-Carboxyvinyl-3-phosphoshikimate | cytosol | 2.5.1.19 | cdc:CD196_1754 | -
Chorismate Synthase | 5-O--1-Carboxyvinyl-3-phosphoshikimate → Chorismate + Phosphate | cytosol | 4.2.3.5 | cdf:CD630_18350 | -
Chorismate Mutase | Chorismate → Prephenate | cytosol | 5.4.99.5 | cdc:CD196_1756 | -
2-amino-3,7-dideoxy-D-threo-hept-6-ulosonate synthase | 6-deoxy-5-ketofructose 1-phosphate + L-Aspartate4-semialdehyde ⇌ Hydroxypyruvaldehyde phosphate + 2-Amino-3,7-dideoxy-D-threo-hept-6-ulosonic acid | cytosol | 2.2.1.-, 2.2.1.10, 4.1.2.- | dov:DSCO28_33870 | -